SRR9205980.asm1 (Gibbons-Lab/2021_microbiome_course_data): Valine, leucine and isoleucine degradation
Organism: an organism or community that the file does not name
6 reactions and 3 genes.
The model file names no subsystems; reactions are grouped by the subsystem or pathway that their identifiers have in BiGG, VMH, KEGG or MetaCyc, so a group may be only a fragment of its pathway.

- Trans-2-Methylbut-2-enoyl-CoA + H2O -> (S)-3-Hydroxy-2-methylbutyryl-CoA in the cytosol. 2 Methylprop 2 enoyl CoA  2 Methylbut 2 enoyl CoA (EC 4.2.1.17), no gene assigned.
- (S)-3-Hydroxy-2-methylbutyryl-CoA + NAD+ <-> 2-Methyl-3-acetoacetyl-CoA + H+ + NADH in the cytosol. 3 hydroxyacyl CoA dehydrogenase  2 Methylacetoacetyl CoA (EC 1.1.1.178, 1.1.1.35), encoded by k141_47_57.
- 2-Methyl-3-acetoacetyl-CoA + CoA -> Acetyl-CoA + Propanoyl-CoA in the cytosol. 2-Methylacetyl-CoA thiolase (EC 2.3.1.16, 2.3.1.9), no gene assigned.
- 4-Methyl-2-oxopentanoate + CoA + NAD+ <-> CO2 + Isovaleryl-CoA + NADH in the cytosol. 2-oxoisovalerate dehydrogenase (acylating; 4-methyl-2-oxopentaoate) (EC 1.2.1.25), encoded by k141_31_37 or k141_63_172.
- 3-Methyl-2-oxobutanoate + CoA + NAD+ -> CO2 + Isobutyryl-CoA + NADH in the cytosol. 2-oxoisovalerate dehydrogenase (acylating; 3-methyl-2-oxobutanoate) (EC 1.2.1.25), encoded by k141_31_37 or k141_63_172.
- (S)-3-Methyl-2-oxopentanoate + CoA + NAD+ -> 2-Methylbutanoyl-CoA + CO2 + NADH in the cytosol. 2-oxoisovalerate dehydrogenase (acylating; 3-methyl-2-oxopentanoate) (EC 1.2.1.25), encoded by k141_31_37 or k141_63_172.

Genes: k141_47_57, k141_31_37, k141_63_172